beta-Alanine metabolism - Pseudomonas sp. LPH1
KEGG pathway pslp00410
Organism: Pseudomonas sp. LPH1 (Prokaryotes > Bacteria > other Gammaproteobacteria > Pseudomonas)
Genes are placed on KEGG's reference pathway by orthology. The organism may not use every step.
Only part of this genome's gene assignments is listed here.
Class: Metabolism > Metabolism of other amino acids

Reactions
* Propenoyl-CoA <=> 3-Hydroxypropionyl-CoA. 3-Hydroxypropionyl-CoA <=> Propenoyl-CoA + H2O (R03045, EC 4.2.1.17). Catalysed by 3-hydroxyacyl-CoA dehydrogenase / enoyl-CoA hydratase / 3-hydroxybutyryl-CoA epimerase: BHQ29_12070.
* beta-Alanine <=> 3-Oxopropanoate. beta-Alanine + 2-Oxoglutarate <=> 3-Oxopropanoate + L-Glutamate (R00908, EC 2.6.1.55). Catalysed by taurine---2-oxoglutarate transaminase: BHQ29_18680.
